Gut microbiome atlas model msp_1570: Transport
Organism: Porphyromonas asaccharolytica (metagenomic species pangenome msp_1570)
145 reactions.
The model file names no subsystems; reactions are grouped by the subsystem or pathway that their identifiers have in BiGG, VMH, KEGG or MetaCyc, so a group may be only a fragment of its pathway.

1. t_Cl
   Cl- [boundary] ⇌ Cl- [cytosol]

2. t_Sulfate
   Sulfate [boundary] ⇌ Sulfate [cytosol]

3. t_Cu2+
   Cu2+ [boundary] ⇌ Cu2+ [cytosol]

4. t_Mg
   Mg [boundary] ⇌ Mg [cytosol]

5. t_Ca2+
   Ca2+ [boundary] ⇌ Ca2+ [cytosol]

6. t_NH3
   NH3 [boundary] ⇌ NH3 [cytosol]

7. t_H2O
   H2O [boundary] ⇌ H2O [cytosol]

8. t_Biomass
   Biomass [boundary] ⇌ Biomass [cytosol]

9. t_Butyrate
   Butyrate [boundary] ⇌ Butyrate [cytosol]

10. t_D-Lactate
   D-Lactate [boundary] ⇌ D-Lactate [cytosol]

11. t_Ethanol
   Ethanol [boundary] ⇌ Ethanol [cytosol]

12. t_Formate
   Formate [boundary] ⇌ Formate [cytosol]

13. t_H2
   H2 [boundary] ⇌ H2 [cytosol]

14. t_Phosphate
   Phosphate [boundary] ⇌ Phosphate [cytosol]

15. t_Propionate
   Propionate [boundary] ⇌ Propionate [cytosol]

16. t_O2
   O2 [boundary] ⇌ O2 [cytosol]

17. t_D-Glucose
   D-Glucose [boundary] ⇌ D-Glucose [cytosol]

18. t_CO2
   CO2 [boundary] ⇌ CO2 [cytosol]

19. t_Acetate
   Acetate [boundary] ⇌ Acetate [cytosol]

20. t_Succinate
   Succinate [boundary] ⇌ Succinate [cytosol]

21. t_H2S
   H2S [boundary] ⇌ H2S [cytosol]

22. t_Fe2
   Fe2+ [boundary] ⇌ Fe2+ [cytosol]

23. t_fe3
   fe3 [boundary] ⇌ fe3 [cytosol]

24. t_Acetaldehyde
   Acetaldehyde [boundary] ⇌ Acetaldehyde [cytosol]

25. t_Adenosine
   Adenosine [boundary] ⇌ Adenosine [cytosol]

26. t_AMP
   AMP [boundary] ⇌ AMP [cytosol]

27. t_Amylotriose
   Amylotriose [boundary] ⇌ Amylotriose [cytosol]

28. t_BIOT
   BIOT [boundary] ⇌ BIOT [cytosol]

29. t_Cytidine
   Cytidine [boundary] ⇌ Cytidine [cytosol]

30. t_DAlanine
   D-Alanine [boundary] ⇌ D-Alanine [cytosol]

31. t_Deoxyadenosine
   Deoxyadenosine [boundary] ⇌ Deoxyadenosine [cytosol]

32. t_Deoxycytidine
   Deoxycytidine [boundary] ⇌ Deoxycytidine [cytosol]

33. t_Deoxyguanosine
   Deoxyguanosine [boundary] ⇌ Deoxyguanosine [cytosol]

34. t_Deoxyinosine
   Deoxyinosine [boundary] ⇌ Deoxyinosine [cytosol]

35. t_Deoxyuridine
   Deoxyuridine [boundary] ⇌ Deoxyuridine [cytosol]

36. t_DRibose
   D-Ribose [boundary] ⇌ D-Ribose [cytosol]

37. t_DSerine
   D-Serine [boundary] ⇌ D-Serine [cytosol]

38. t_Glycerol
   Glycerol [boundary] ⇌ Glycerol [cytosol]

39. t_GSH
   GSH [boundary] ⇌ GSH [cytosol]

40. t_Guanine
   Guanine [boundary] ⇌ Guanine [cytosol]

41. t_H2S2O3
   H2S2O3 [boundary] ⇌ H2S2O3 [cytosol]

42. t_Heme
   Heme [boundary] ⇌ Heme [cytosol]

43. t_Homocysteine
   Homocysteine [boundary] ⇌ Homocysteine [cytosol]

44. t_HYXN
   HYXN [boundary] ⇌ HYXN [cytosol]

45. t_Inosine
   Inosine [boundary] ⇌ Inosine [cytosol]

46. t_LACT
   LACT [boundary] ⇌ LACT [cytosol]

47. t_LAlanine
   L-Alanine [boundary] ⇌ L-Alanine [cytosol]

48. t_LArginine
   L-Arginine [boundary] ⇌ L-Arginine [cytosol]

49. t_LAsparagine
   L-Asparagine [boundary] ⇌ L-Asparagine [cytosol]

50. t_LAspartate
   L-Aspartate [boundary] ⇌ L-Aspartate [cytosol]

51. t_LCysteine
   L-Cysteine [boundary] ⇌ L-Cysteine [cytosol]

52. t_LGlutamate
   L-Glutamate [boundary] ⇌ L-Glutamate [cytosol]

53. t_LGlutamine
   L-Glutamine [boundary] ⇌ L-Glutamine [cytosol]

54. t_LHistidine
   L-Histidine [boundary] ⇌ L-Histidine [cytosol]

55. t_LInositol
   L-Inositol [boundary] ⇌ L-Inositol [cytosol]

56. t_LIsoleucine
   L-Isoleucine [boundary] ⇌ L-Isoleucine [cytosol]

57. t_LLeucine
   L-Leucine [boundary] ⇌ L-Leucine [cytosol]

58. t_LLysine
   L-Lysine [boundary] ⇌ L-Lysine [cytosol]

59. t_LMethionine
   L-Methionine [boundary] ⇌ L-Methionine [cytosol]

60. t_LPhenylalanine
   L-Phenylalanine [boundary] ⇌ L-Phenylalanine [cytosol]

61. t_LThreonine
   L-Threonine [boundary] ⇌ L-Threonine [cytosol]

62. t_LTryptophan
   L-Tryptophan [boundary] ⇌ L-Tryptophan [cytosol]

63. t_LTyrosine
   L-Tyrosine [boundary] ⇌ L-Tyrosine [cytosol]

64. t_LValine
   L-Valine [boundary] ⇌ L-Valine [cytosol]

65. t_Maltose
   Maltose [boundary] ⇌ Maltose [cytosol]

66. t_Niacin
   Niacin [boundary] ⇌ Niacin [cytosol]

67. t_Ornithine
   Ornithine [boundary] ⇌ Ornithine [cytosol]

68. t_PPi
   PPi [boundary] ⇌ PPi [cytosol]

69. t_Pyridoxol
   Pyridoxol [boundary] ⇌ Pyridoxol [cytosol]

70. t_XAN
   XAN [boundary] ⇌ XAN [cytosol]

71. t_5Deoxyadenosine
   5'-Deoxyadenosine [boundary] ⇌ 5'-Deoxyadenosine [cytosol]

72. t_Acetoacetate
   Acetoacetate [boundary] ⇌ Acetoacetate [cytosol]

73. t_Calomide
   Calomide [boundary] ⇌ Calomide [cytosol]

74. t_Carnosine
   Carnosine [boundary] ⇌ Carnosine [cytosol]

75. t_Cbl
   Cbl [boundary] ⇌ Cbl [cytosol]

76. t_CysGly
   Cys-Gly [boundary] ⇌ Cys-Gly [cytosol]

77. t_Dulcose
   Dulcose [boundary] ⇌ Dulcose [cytosol]

78. t_Glycine
   Glycine [boundary] ⇌ Glycine [cytosol]

79. t_Glycolaldehyde
   Glycolaldehyde [boundary] ⇌ Glycolaldehyde [cytosol]

80. t_LProline
   L-Proline [boundary] ⇌ L-Proline [cytosol]

81. t_Maltohexaose
   Maltohexaose [boundary] ⇌ Maltohexaose [cytosol]

82. t_Methanol
   Methanol [boundary] ⇌ Methanol [cytosol]

83. t_NAcetylDglucosamine
   N-Acetyl-D-glucosamine [boundary] ⇌ N-Acetyl-D-glucosamine [cytosol]

84. t_PM
   PM [boundary] ⇌ PM [cytosol]

85. t_Putrescine
   Putrescine [boundary] ⇌ Putrescine [cytosol]

86. t_Pyridoxal
   Pyridoxal [boundary] ⇌ Pyridoxal [cytosol]

87. t_Riboflavin
   Riboflavin [boundary] ⇌ Riboflavin [cytosol]

88. t_Sorbitol
   Sorbitol [boundary] ⇌ Sorbitol [cytosol]

89. t_Spermidine
   Spermidine [boundary] ⇌ Spermidine [cytosol]

90. t_Sucrose
   Sucrose [boundary] ⇌ Sucrose [cytosol]

91. t_Thiamin
   Thiamin [boundary] ⇌ Thiamin [cytosol]

92. t_TRHL
   TRHL [boundary] ⇌ TRHL [cytosol]

93. t_Uracil
   Uracil [boundary] ⇌ Uracil [cytosol]

94. t_Uridine
   Uridine [boundary] ⇌ Uridine [cytosol]

95. t_Mn2+
   Mn2+ [boundary] ⇌ Mn2+ [cytosol]

96. t_Fumarate
   Fumarate [boundary] ⇌ Fumarate [cytosol]

97. t_Adenine
   Adenine [boundary] ⇌ Adenine [cytosol]

98. t_Nicotinamide
   Nicotinamide [boundary] ⇌ Nicotinamide [cytosol]

99. t_Co2+
   Co2+ [boundary] ⇌ Co2+ [cytosol]

100. t_D-Glutamate
   D-Glutamate [boundary] ⇌ D-Glutamate [cytosol]

101. t_Chorismate
   Chorismate [boundary] ⇌ Chorismate [cytosol]

102. t_Folate
   Folate [boundary] ⇌ Folate [cytosol]

103. t_N-Acetyl-D-mannosamine
   N-Acetyl-D-mannosamine [boundary] ⇌ N-Acetyl-D-mannosamine [cytosol]

104. t_Siroheme
   Siroheme [boundary] ⇌ Siroheme [cytosol]

105. t_Menaquinone 7
   Menaquinone 7 [boundary] ⇌ Menaquinone 7 [cytosol]

106. NADH dehydrogenase (menaquinone-7 & 4 protons), EC 1.6.5.3
   NADH [cytosol] + 5 H+ [cytosol] + Menaquinone 7 [cytosol] → NAD [cytosol] + mql7 [cytosol] + 4 H+ [extracellularC]

107. NADH dehydrogenase (Menaquinone 7 & 2 protons)
   NADH [cytosol] + 3 H+ [cytosol] + Menaquinone 7 [cytosol] → NAD [cytosol] + mql7 [cytosol] + 2 H+ [extracellularC]

108. t_2-Demethylmenaquinone 8
   2-Demethylmenaquinone 8 [boundary] ⇌ 2-Demethylmenaquinone 8 [cytosol]

109. NADH dehydrogenase (demethylmenaquinone-8 & 3 protons) (periplasm), EC 1.6.5.3
   NADH [cytosol] + 2-Demethylmenaquinone 8 [cytosol] + H+ [extracellularC] → NAD [cytosol] + 2-Demethylmenaquinol 8 [cytosol]

110. NADH dehydrogenase (demethylmenaquinone-8 & 2.8 protons), EC 1.6.5.3
   NADH [cytosol] + 3.8 H+ [cytosol] + 2-Demethylmenaquinone 8 [cytosol] → NAD [cytosol] + 2-Demethylmenaquinol 8 [cytosol] + 2.8 H+ [extracellularC]

111. t_Menaquinone 8
   Menaquinone 8 [boundary] ⇌ Menaquinone 8 [cytosol]

112. NADH dehydrogenase (menaquinone-8 & 3 protons) (periplasm), EC 1.6.5.3
   NADH [cytosol] + 4 H+ [cytosol] + Menaquinone 8 [cytosol] → NAD [cytosol] + Menaquinol 8 [cytosol] + 3 H+ [extracellularC]

113. NADH dehydrogenase (menaquinone-8 & 2 protons), EC 1.6.5.3
   NADH [cytosol] + 3 H+ [cytosol] + Menaquinone 8 [cytosol] → NAD [cytosol] + Menaquinol 8 [cytosol] + 2 H+ [extracellularC]

114. t_Ubiquinone-8
   Ubiquinone-8 [boundary] ⇌ Ubiquinone-8 [cytosol]

115. t_2-Oxobutyrate
   2-Oxobutyrate [boundary] ⇌ 2-Oxobutyrate [cytosol]

116. t_3MOP
   3MOP [boundary] ⇌ 3MOP [cytosol]

117. t_ABEE
   ABEE [boundary] ⇌ ABEE [cytosol]

118. t_Neu5Ac
   Neu5Ac [boundary] ⇌ Neu5Ac [cytosol]

119. t_Glycerol-3-phosphate
   Glycerol-3-phosphate [boundary] ⇌ Glycerol-3-phosphate [cytosol]

120. t_H+
   H+ [boundary] ⇌ H+ [cytosol]

121. t_indol
   indol [boundary] ⇌ indol [cytosol]

122. t_Nicotinamide ribonucleotide
   Nicotinamide ribonucleotide [boundary] ⇌ Nicotinamide ribonucleotide [cytosol]

123. t_PAN
   PAN [boundary] ⇌ PAN [cytosol]

124. t_Pyridoxal phosphate
   Pyridoxal phosphate [boundary] ⇌ Pyridoxal phosphate [cytosol]

125. t_Zn2+
   Zn2+ [boundary] ⇌ Zn2+ [cytosol]

126. t_1,2-Diacyl-sn-glycerol dioctadecanoyl
   1,2-Diacyl-sn-glycerol dioctadecanoyl [boundary] ⇌ 1,2-Diacyl-sn-glycerol dioctadecanoyl [cytosol]

127. t_meso-2,6-Diaminopimelate
   meso-2,6-Diaminopimelate [boundary] ⇌ meso-2,6-Diaminopimelate [cytosol]

128. t_L-Serine
   L-Serine [boundary] ⇌ L-Serine [cytosol]

129. t_D-Fructose
   D-Fructose [boundary] ⇌ D-Fructose [cytosol]

130. t_D-Mannose
   D-Mannose [boundary] ⇌ D-Mannose [cytosol]

131. t_beta D-Galactose
   beta D-Galactose [boundary] ⇌ beta D-Galactose [cytosol]

132. t_L-Fucose
   L-Fucose [boundary] ⇌ L-Fucose [cytosol]

133. t_Starch
   Starch [boundary] ⇌ Starch [cytosol]

134. t_octanoate
   octanoate [boundary] ⇌ octanoate [cytosol]

135. t_Melibiose
   Melibiose [boundary] ⇌ Melibiose [cytosol]

136. t_Amylose
   Amylose [boundary] ⇌ Amylose [cytosol]

137. t_Raffinose_Melitose
   Melitose [boundary] ⇌ Melitose [cytosol]

138. t_Isovaleric_acid
   Isovaleric acid [boundary] ⇌ Isovaleric acid [cytosol]

139. t_H2O2
   H2O2 [boundary] ⇌ H2O2 [cytosol]

140. NADH dehydrogenase (ubiquinone-8 & 3 protons) (periplasm), EC 1.6.5.3
   NADH [cytosol] + 4 H+ [cytosol] + Ubiquinone-8 [cytosol] → NAD [cytosol] + Ubiquinol-8 [cytosol] + 3 H+ [extracellularC]

141. NADH:ubiquinone oxidoreductase, EC 1.6.5.3, 1.6.99.3
   QH2 [cytosol] → Q [cytosol] + 2 H+ [extracellularC]

142. NADH dehydrogenase (ubiquinone-8 & 4 protons), EC 1.6.5.3
   NADH [cytosol] + 5 H+ [cytosol] + Ubiquinone-8 [cytosol] → NAD [cytosol] + Ubiquinol-8 [cytosol] + 4 H+ [extracellularC]

143. NADH dehydrogenase (methylmenaquinone-7 & 4 protons), EC 1.6.5.3
   NADH [cytosol] + 5 H+ [cytosol] + methylmenaquinone 7 [cytosol] → NAD [cytosol] + methymenaquinol 7 [cytosol] + 4 H+ [extracellularC]

144. NADH dehydrogenase (ubiquinone-8 & 3.5 protons), EC 1.6.5.3
   NADH [cytosol] + 4.5 H+ [cytosol] + Ubiquinone-8 [cytosol] → NAD [cytosol] + Ubiquinol-8 [cytosol] + 3.5 H+ [extracellularC]

145. t_Sulfite
   Sulfite [boundary] ⇌ Sulfite [cytosol]